AGORA2 Streptococcus agalactiae CCUG 44186: Aminosugar metabolism
Organism: Streptococcus agalactiae CCUG 44186
17 reactions and 23 genes.

reaction | equation | compartment | EC | gene rule | PMID
AHEXASE3: Hexosaminidase | N,N-diacetylchitobiose + H2O ⇌ 2 N-acetyl-D-glucosamine | cytosol | 3.2.1.52 | SAG0074_RS115575 or SAG0074_RS116420 | -
ACGAMK: N-Acetylglucosamine Kinase | N-acetyl-D-glucosamine + ATP → N-acetyl-D-glucosamine 6-phosphate(2-) + ADP + H+ | cytosol | 2.7.1.59 | - | -
AGDC: N-Acetylglucosamine-6-Phosphate Deacetylase | N-acetyl-D-glucosamine 6-phosphate(2-) + H2O → Acetate + D-Glucosamine 6-phosphate | cytosol | 3.5.1.25 | WP_000170466.1 or SAG0074_RS112350 | -
G6PDA: Glucosamine-6-Phosphate Deaminase | D-Glucosamine 6-phosphate + H2O → D-Fructose 6-phosphate + Ammonium | cytosol | 3.5.99.6 | WP_001263964.1 or SAG0074_RS120770 | -
GF6PTA: Glutamine-Fructose-6-Phosphate Transaminase | D-Fructose 6-phosphate + L-glutamine → D-Glucosamine 6-phosphate + L-glutamate | cytosol | 2.6.1.16 | 1105266.3.788.peg | -
AMANAPEr: N-acetylmannosamine 6-phosphate epimerase | N-acetyl-D-mannosamine 6-phosphate(2-) ⇌ N-acetyl-D-glucosamine 6-phosphate(2-) | cytosol | 5.1.3.9 | WP_001120331.1 or SAG0074_RS115775 | -
G4E: UDPglucosamine 4-epimerase | UDP-glucosamine ⇌ UDP-galactosamine | cytosol | - | SAG0074_RS115255 | -
UAGDP: UDP-N-Acetylglucosamine Diphosphorylase | N-Acetyl-D-glucosamine 1-phosphate + H+ + UTP → Diphosphate + UDP-N-acetyl-alpha-D-glucosamine(2-) | cytosol | 2.7.7.23 | 1105266.3.1543_5_4.peg | -
UAG2E: UDP-N-acetylglucosamine 2-epimerase | UDP-N-acetyl-alpha-D-glucosamine(2-) ⇌ UDP-N-acetyl-D-mannosamine | cytosol | 5.1.3.14 | SAG0074_RS116775 or WP_000717640.1 | -
UACMAMAT: beta-1,4-N-acetylmannosaminyltransferase | UDP-N-acetyl-D-mannosamine + Undecaprenyl diphospho N-acetyl-glucosamine ⇌ N-Acetyl-beta-D-mannosaminyl-1,4-N-acetyl-D- glucosaminyldiphosphoundecaprenol + H+ + UDP | cytosol | 2.4.1.187 | - | -
UAG2EMA: UDP-N-acetyl-D-glucosamine 2-epimerase (Hydrolysis) | H2O + UDP-N-acetyl-alpha-D-glucosamine(2-) ⇌ N-acetyl-D-mannosamine + H+ + UDP | cytosol | 3.2.1.183, 5.1.3.14, 5.1.3.7 | WP_000717640.1 or SAG0074_RS116775 | -
ACNAMS: N-acetylneuraminate synthase | N-acetyl-D-mannosamine + H2O + Phosphoenolpyruvate → N-acetylneuraminate + phosphate | cytosol | 2.5.1.56, 4.1.3.19 | WP_000262516.1 or SAG0074_RS116770 | -
ACNML: N-Acetylneuraminate lyase | N-acetylneuraminate → N-acetyl-D-mannosamine + Pyruvate | cytosol | 4.1.3.3 | (WP_000654095.1 or SAG0074_RS115805) or (WP_000654095.1 or SAG0074_RS115805) | -
AMANK: N-Acetyl-D-Mannosamine Kinase | N-acetyl-D-mannosamine + ATP → N-acetyl-D-mannosamine 6-phosphate(2-) + ADP + H+ | cytosol | 2.7.1.60 | SAG0074_RS115810 | -
CMPSAS: CMP Sialic Acid Synthase | N-acetylneuraminate + CTP → CMP-N-acetyl-beta-neuraminate(2-) + Diphosphate | cytosol | 2.7.7.43 | SAG0074_RS116785 | -
UAG4E: UDP-N-Acetylglucosamine 4-Epimerase | UDP-N-acetyl-alpha-D-glucosamine(2-) ⇌ UDP-N-acetyl-D-galactosamine(2-) | cytosol | 5.1.3.7 | SAG0074_RS115255 | -
UAGCVT_r: UDP-N-acetylglucosamine 1-carboxyvinyltransferase (EC 2.5.1.7) | Phosphoenolpyruvate + UDP-N-acetyl-alpha-D-glucosamine(2-) ⇌ phosphate + UDP-N-acetyl-3-O-(1-carboxyvinyl)-D-glucosamine | cytosol | 2.5.1.7 | WP_001226243.1 or WP_000357880.1 or SAG0074_RS120975 or SAG0074_RS121085 | -